Pentose and glucuronate interconversions in Prochlorococcus marinus (strain NATL1A)
Subsystem of Path2Models BMID000000141506, a genome-scale metabolic model of Prochlorococcus marinus (strain NATL1A). It holds 4 reactions and 4 genes.
The model assigns no subsystems; reactions are grouped by the KEGG pathway of their KEGG reaction, so a group may be only a fragment of its pathway. Arrows are two-way because the pipeline did not curate directions.

1. D-Ribulose-5-phosphate 3-epimerase (MNXR4653_i), EC 5.1.3.1
   D-xylulose 5-phosphate(2-) <-> D-ribulose 5-phosphate(2-)  (intracellular)
   Genes: NATL1_08041
   KEGG R01529

2. ATP:D-xylulose 5-phosphotransferase (MNXR35620_i), EC 2.7.1.17
   H(+) + D-xylulose 5-phosphate(2-) + ADP <-> ATP + D-Xylulose  (intracellular)
   Genes: NATL1_03991
   KEGG R01639

3. UDP-glucose:NAD+ 6-oxidoreductase (MNXR24865_i), EC 1.1.1.22
   H2O + UDP-D-glucose(2-) + 2 NAD(+) <-> 3 H(+) + 2 NADH(2-) + UDP-alpha-D-glucuronate(3-)  (intracellular)
   Genes: NATL1_06831
   KEGG R00286

4. 2,5-dioxopentanoate:NADP+ 5-oxidoreductase (MNXR5727_i), EC 1.2.1.-, 1.2.1.26, 1.2.1.3
   H2O + NADP(+) + 2,5-dioxopentanoate <-> 2 H(+) + 2-oxoglutarate + NADPH  (intracellular)
   Genes: NATL1_04241
   KEGG R00264